# Metabolic pathways - Mycobacterium kubicae (part 7 of 8)
KEGG pathway mku01100
Organism: Mycobacterium kubicae (Prokaryotes > Bacteria > Actinomycetota > Mycobacterium)
Derived from the reference map by orthology, which does not show that the pathway is active here.

[Further reactions]
Heme <=> Heme O. Heme + H2O + trans,trans-Farnesyl diphosphate <=> Heme O + Diphosphate (R07411, EC 2.5.1.141). Catalysed by heme o synthase: I2456_11130.
Heme O <=> Heme A. Heme O + H2O + 2 Acceptor <=> Heme A + 2 Reduced acceptor (R07412, EC 1.17.99.9). Catalysed by heme a synthase: I2456_11145.
Hydroxyproline <=> L-1-Pyrroline-3-hydroxy-5-carboxylate. Hydroxyproline + NAD+ <=> L-1-Pyrroline-3-hydroxy-5-carboxylate + NADH + H+ (R03291, EC 1.5.1.2). Catalysed by pyrroline-5-carboxylate reductase: I2456_04250.
Hydroxyproline <=> L-1-Pyrroline-3-hydroxy-5-carboxylate. Hydroxyproline + NADP+ <=> L-1-Pyrroline-3-hydroxy-5-carboxylate + NADPH + H+ (R03293, EC 1.5.1.2). Catalysed by pyrroline-5-carboxylate reductase: I2456_04250.
alpha-D-Ribose 1-phosphate <=> D-Ribose 5-phosphate (R01057, EC 5.4.2.2). Catalysed by phosphoglucomutase: I2456_07950.
UMP <=> UTP. UTP + H2O <=> UMP + Diphosphate (R00662, EC 3.6.1.9, 3.6.1.-). Catalysed by nucleoside triphosphate diphosphatase: I2456_21140; nucleoside triphosphate pyrophosphatase: maf.
UMP <=> Uracil. UMP + Diphosphate <=> Uracil + 5-Phospho-alpha-D-ribose 1-diphosphate (R00966, EC 2.4.2.9). Catalysed by uracil phosphoribosyltransferase: upp (I2456_06215); pyrimidine operon attenuation protein / uracil phosphoribosyltransferase: pyrR (I2456_10735).
Thiamin diphosphate <=> Thiamin monophosphate. Thiamin diphosphate + H2O <=> Thiamin monophosphate + Orthophosphate (R00615, EC 3.6.1.-). Catalysed by ribosome biogenesis GTPase / thiamine phosphate phosphatase: rsgA.
Thiamin diphosphate <=> Thiamin triphosphate. Thiamin diphosphate + ADP <=> Thiamin triphosphate + AMP (R11319, EC 2.7.4.3). Catalysed by adenylate kinase: I2456_05480.
Inositol 1-phosphate <=> myo-Inositol. Inositol 1-phosphate + H2O <=> myo-Inositol + Orthophosphate (R01185, EC 3.1.3.25). Catalysed by myo-inositol-1(or 4)-monophosphatase: I2456_09930, I2456_11915, I2456_26750.
1-Phosphatidyl-D-myo-inositol <=> Phosphatidyl-myo-inositol monomannoside. GDP-D-mannose + 1-Phosphatidyl-D-myo-inositol <=> GDP + Phosphatidyl-myo-inositol monomannoside (R12038, EC 2.4.1.345). Catalysed by phosphatidyl-myo-inositol alpha-mannosyltransferase: I2456_10335.
Phosphatidyl-myo-inositol monomannoside <=> Triacylated phosphatidyl-myo-inositol monomannoside. Acyl-CoA + Phosphatidyl-myo-inositol monomannoside <=> CoA + Triacylated phosphatidyl-myo-inositol monomannoside (R12039, EC 2.3.1.265). Catalysed by phosphatidylinositol dimannoside acyltransferase: I2456_10330.
Triacylated phosphatidyl-myo-inositol monomannoside <=> Triacylated phosphatidyl-myo-inositol dimannoside. GDP-D-mannose + Triacylated phosphatidyl-myo-inositol monomannoside <=> GDP + Triacylated phosphatidyl-myo-inositol dimannoside (R12041, EC 2.4.1.346). Catalysed by phosphatidyl-myo-inositol dimannoside synthase: pimB (I2456_15590).
Triacylated phosphatidyl-myo-inositol dimannoside <=> Triacylated phosphatidyl-myo-inositol trimannoside. GDP-D-mannose + Triacylated phosphatidyl-myo-inositol dimannoside <=> GDP + Triacylated phosphatidyl-myo-inositol trimannoside (R11994, EC 2.4.1.-). Catalysed by alpha-1,6-mannosyltransferase: I2456_12960.
Phosphatidyl-myo-inositol monomannoside <=> Phosphatidyl-myo-inositol dimannoside. GDP-D-mannose + Phosphatidyl-myo-inositol monomannoside <=> GDP + Phosphatidyl-myo-inositol dimannoside (R12040, EC 2.4.1.346). Catalysed by phosphatidyl-myo-inositol dimannoside synthase: pimB.
Phosphatidyl-myo-inositol dimannoside <=> Triacylated phosphatidyl-myo-inositol dimannoside. Acyl-CoA + Phosphatidyl-myo-inositol dimannoside <=> CoA + Triacylated phosphatidyl-myo-inositol dimannoside (R12042, EC 2.3.1.265). Catalysed by phosphatidylinositol dimannoside acyltransferase: I2456_10330.
Menaquinone <=> Menaquinol. Menaquinone + H+ + NADH <=> Menaquinol + NAD+ (R02964, EC 1.6.5.2). Catalysed by NAD(P)H dehydrogenase (quinone): wrbA (I2456_08740).
2-Polyprenyl-6-methoxy-1,4-benzoquinone <=> 2-Polyprenyl-3-methyl-6-methoxy-1,4-benzoquinone. 2-Polyprenyl-6-methoxy-1,4-benzoquinone + S-Adenosyl-L-methionine <=> 2-Polyprenyl-3-methyl-6-methoxy-1,4-benzoquinone + S-Adenosyl-L-homocysteine (R08774). Catalysed by demethylmenaquinone methyltransferase / 2-methoxy-6-polyprenyl-1,4-benzoquinol methylase: I2456_04640.
Links Ubiquinol and Ubiquinone. 2 Ubiquinol + Oxygen + 4 H+ <=> 2 Ubiquinone + 2 H2O + 4 H+ (R11325, EC 7.1.1.7). Catalysed by cytochrome bd ubiquinol oxidase subunit I: I2456_15330; cytochrome bd ubiquinol oxidase subunit II: I2456_15335.
L-Homocysteine <=> L-Methionine. S-Methyl-L-methionine + L-Homocysteine <=> 2 L-Methionine (R11063, EC 2.1.1.10). Catalysed by homocysteine S-methyltransferase: mmuM (I2456_18275).
meso-2,6-Diaminoheptanedioate <=> UDP-N-acetylmuramoyl-L-alanyl-gamma-D-glutamyl-meso-2,6-diaminopimelate. ATP + UDP-N-acetylmuramoyl-L-alanyl-D-glutamate + meso-2,6-Diaminoheptanedioate <=> ADP + Orthophosphate + UDP-N-acetylmuramoyl-L-alanyl-gamma-D-glutamyl-meso-2,6-diaminopimelate (R02788, EC 6.3.2.13). Catalysed by UDP-N-acetylmuramoyl-L-alanyl-D-glutamate--2,6-diaminopimelate ligase: I2456_15475.
UDP-N-acetylmuramoyl-L-alanyl-gamma-D-glutamyl-meso-2,6-diaminopimelate <=> UDP-N-acetylmuramoyl-L-alanyl-D-glutamyl-6-carboxy-L-lysyl-D-alanyl-D-alanine. ATP + UDP-N-acetylmuramoyl-L-alanyl-gamma-D-glutamyl-meso-2,6-diaminopimelate + D-Alanyl-D-alanine <=> ADP + Orthophosphate + UDP-N-acetylmuramoyl-L-alanyl-D-glutamyl-6-carboxy-L-lysyl-D-alanyl-D-alanine (R04617, EC 6.3.2.10). Catalysed by UDP-N-acetylmuramoyl-tripeptide--D-alanyl-D-alanine ligase: I2456_15470.
UDP-N-acetylmuramoyl-L-alanyl-D-glutamyl-6-carboxy-L-lysyl-D-alanyl-D-alanine <=> Undecaprenyl-diphospho-N-acetylmuramoyl-L-alanyl-D-glutamyl-meso-2,6-diaminopimeloyl-D-alanyl-D-alanine. UDP-N-acetylmuramoyl-L-alanyl-D-glutamyl-6-carboxy-L-lysyl-D-alanyl-D-alanine + di-trans,poly-cis-Undecaprenyl phosphate <=> UMP + Undecaprenyl-diphospho-N-acetylmuramoyl-L-alanyl-D-glutamyl-meso-2,6-diaminopimeloyl-D-alanyl-D-alanine (R05630, EC 2.7.8.13). Catalysed by phospho-N-acetylmuramoyl-pentapeptide-transferase: I2456_15465.
Undecaprenyl-diphospho-N-acetylmuramoyl-L-alanyl-D-glutamyl-meso-2,6-diaminopimeloyl-D-alanyl-D-alanine <=> Undecaprenyl-diphospho-N-acetylmuramoyl-(N-acetylglucosamine)-L-alanyl-D-glutamyl-meso-2,6-diaminopimeloyl-D-alanyl-D-alanine. Undecaprenyl-diphospho-N-acetylmuramoyl-L-alanyl-D-glutamyl-meso-2,6-diaminopimeloyl-D-alanyl-D-alanine + UDP-N-acetyl-alpha-D-glucosamine <=> Undecaprenyl-diphospho-N-acetylmuramoyl-(N-acetylglucosamine)-L-alanyl-D-glutamyl-meso-2,6-diaminopimeloyl-D-alanyl-D-alanine + UDP (R05032, EC 2.4.1.227). Catalysed by UDP-N-acetylglucosamine--N-acetylmuramyl-(pentapeptide) pyrophosphoryl-undecaprenol N-acetylglucosamine transferase: murG (I2456_15450).
UDP-glucose <=> D-Glucose 1-phosphate. UDP-glucose + H2O <=> UMP + D-Glucose 1-phosphate (R00287, EC 3.6.1.9). Catalysed by nucleoside triphosphate diphosphatase: I2456_21140.
Sucrose <=> D-Glucose + D-Fructose. Sucrose + H2O <=> D-Fructose + D-Glucose (R00801, EC 3.2.1.20). Catalysed by alpha-glucosidase: I2456_18360.
alpha,alpha-Trehalose <=> D-Glucose. alpha,alpha-Trehalose + H2O <=> 2 D-Glucose (R00010, EC 3.2.1.28). Catalysed by alpha,alpha-trehalase: I2456_17930.
UDP-glucose <=> alpha,alpha'-Trehalose 6-phosphate. UDP-glucose + alpha-D-Glucose 6-phosphate <=> UDP + alpha,alpha'-Trehalose 6-phosphate (R02737, EC 2.4.1.15). Catalysed by trehalose 6-phosphate synthase: I2456_25285.
alpha,alpha'-Trehalose 6-phosphate <=> alpha,alpha-Trehalose. alpha,alpha'-Trehalose 6-phosphate + H2O <=> alpha,alpha-Trehalose + Orthophosphate (R02778, EC 3.1.3.12). Catalysed by trehalose 6-phosphate phosphatase: otsB (I2456_05900).
Cellulose <=> Cellodextrin. Cellulose + H2O <=> Cellulose + Cellodextrin (R11307, EC 3.2.1.4). Catalysed by endoglucanase: I2456_08045.
Cellodextrin <=> Cellobiose (R11308, EC 3.2.1.4). Catalysed by endoglucanase: I2456_08045.
D-Glucuronolactone <=> D-Glucarate. D-Glucuronolactone + NAD+ + 2 H2O <=> D-Glucarate + NADH + H+ (R02957, EC 1.2.1.3). Catalysed by aldehyde dehydrogenase (NAD+): I2456_02065, I2456_02725, I2456_11680, I2456_18660, I2456_20000, I2456_20335, I2456_22450, I2456_25105.
O-Succinyl-L-homoserine <=> 2-Oxobutanoate. O-Succinyl-L-homoserine + H2O <=> 2-Oxobutanoate + Succinate + Ammonia (R00999, EC 2.5.1.48). Catalysed by cystathionine gamma-synthase: I2456_20745.
O-Succinyl-L-homoserine <=> L-Homocysteine. O-Succinyl-L-homoserine + Hydrogen sulfide <=> L-Homocysteine + Succinate (R01288, EC 2.5.1.48, 2.5.1.-). Catalysed by cystathionine gamma-synthase: I2456_20745; O-succinylhomoserine sulfhydrylase: I2456_03560.
Indolepyruvate <=> Indole-3-acetaldehyde. Indolepyruvate <=> Indole-3-acetaldehyde + CO2 (R01974, EC 4.1.1.74). Catalysed by indolepyruvate decarboxylase: I2456_01155.
Indole-3-acetaldehyde <=> Indole-3-acetate. Indole-3-acetaldehyde + NAD+ + H2O <=> Indole-3-acetate + NADH + H+ (R02678, EC 1.2.1.3). Catalysed by aldehyde dehydrogenase (NAD+): I2456_02065, I2456_02725, I2456_11680, I2456_18660, I2456_20000, I2456_20335, I2456_22450, I2456_25105.
(Indol-3-yl)acetamide <=> Indole-3-acetate. (Indol-3-yl)acetamide + H2O <=> Indole-3-acetate + Ammonia (R03096, EC 3.5.1.4). Catalysed by amidase: I2456_09165, I2456_16335, I2456_17200, I2456_19690.
3-Indoleacetonitrile <=> Indole-3-acetate. 3-Indoleacetonitrile + 2 H2O <=> Indole-3-acetate + Ammonia (R03093, EC 3.5.5.1). Catalysed by nitrilase: I2456_06745.
3-Hydroxyanthranilate <=> Cinnavalininate. 2 3-Hydroxyanthranilate + 4 Oxygen <=> Cinnavalininate + 2 Superoxide + 2 Hydrogen peroxide + 2 H+ (R02670, EC 1.11.1.21, 1.11.1.6). Catalysed by catalase: I2456_00790, I2456_01360, I2456_26550; catalase-peroxidase: katG.
Nicotinate D-ribonucleotide <=> Nicotinate. Nicotinate D-ribonucleotide + Diphosphate + ADP + Orthophosphate <=> Nicotinate + 5-Phospho-alpha-D-ribose 1-diphosphate + ATP + H2O + H+ (R01724, EC 6.3.4.21). Catalysed by nicotinate phosphoribosyltransferase: I2456_19245.
Nicotinate <=> Nicotinamide. Nicotinamide + H2O <=> Nicotinate + Ammonia (R01268, EC 3.5.1.19). Catalysed by nicotinamidase/pyrazinamidase: pncA (I2456_14835).
Nicotinate D-ribonucleotide <=> Deamino-NAD+. Deamino-NAD+ + H2O <=> AMP + Nicotinate D-ribonucleotide (R03004, EC 3.6.1.22, 3.6.1.9). Catalysed by NAD+ diphosphatase: nudC (I2456_06925); nucleoside triphosphate diphosphatase: I2456_21140.
Nicotinate D-ribonucleoside <=> Nicotinate. Nicotinate D-ribonucleoside + Orthophosphate <=> Nicotinate + alpha-D-Ribose 1-phosphate + H+ (R02295, EC 2.4.2.1). Catalysed by purine-nucleoside phosphorylase: I2456_06225.
NAD+ <=> NADP+. ATP + NAD+ <=> ADP + NADP+ (R00104, EC 2.7.1.23). Catalysed by NAD+ kinase: I2456_12400.
NAD+ <=> NADP+. NADPH + NAD+ <=> NADP+ + NADH (R00112, EC 1.6.1.1). Catalysed by NAD(P) transhydrogenase: sthA (I2456_09865).
NAD+ <=> Nicotinamide. NAD+ + Histone N6-acetyl-L-lysine + H2O <=> Nicotinamide + Histone-L-lysine + O-Acetyl-ADP-ribose + H+ (R10633, EC 2.3.1.286). Catalysed by NAD-dependent protein deacetylase/lipoamidase: I2456_20255.
NAD+ <=> Nicotinamide. NAD+ + Protein N6-acetyl-L-lysine + H2O <=> Nicotinamide + Protein lysine + O-Acetyl-ADP-ribose + H+ (R10634, EC 2.3.1.286). Catalysed by NAD-dependent protein deacetylase/lipoamidase: I2456_20255.
NAD+ <=> NADP+. NADPH + NAD+ + H+ <=> NADP+ + NADH + H+ (R13176, EC 7.1.1.1). Catalysed by proton-translocating NAD(P)+ transhydrogenase subunit alpha: I2456_02105, I2456_02110; proton-translocating NAD(P)+ transhydrogenase subunit beta: I2456_02115.
dGDP <=> dGTP. dGTP + Pyruvate <=> dGDP + Phosphoenolpyruvate (R01858, EC 2.7.1.40). Catalysed by pyruvate kinase: pyk.
dGDP <=> dGMP. ATP + dGMP <=> ADP + dGDP (R02090, EC 2.7.4.8). Catalysed by guanylate kinase: gmk.
dCDP <=> dCMP. ATP + dCMP <=> ADP + dCDP (R01665, EC 2.7.4.25). Catalysed by CMP/dCMP kinase: I2456_12460.
L-Alanine <=> Pyruvate. L-Alanine + NAD+ + H2O <=> Pyruvate + Ammonia + NADH + H+ (R00396, EC 1.4.1.1). Catalysed by alanine dehydrogenase: ald (I2456_09530).
L-Alanine <=> D-Alanine (R00401, EC 5.1.1.1). Catalysed by alanine racemase: I2456_05710.
Formate <=> CO2. Formate + NAD+ <=> H+ + CO2 + NADH (R00519, EC 1.17.1.9). Catalysed by formate dehydrogenase major subunit: I2456_15370; formate dehydrogenase iron-sulfur subunit: I2456_15375.
Formyl-CoA <=> Oxalyl-CoA. Oxalyl-CoA <=> Formyl-CoA + CO2 (R01908, EC 4.1.1.8). Catalysed by oxalyl-CoA decarboxylase: oxc (I2456_01800).
L-Citrulline <=> L-Arginine. L-Arginine + H2O <=> L-Citrulline + Ammonia (R00552, EC 3.5.3.6). Catalysed by arginine deiminase: arcA (I2456_21395).
4-Guanidinobutanamide <=> 4-Guanidinobutanoate. 4-Guanidinobutanamide + H2O <=> 4-Guanidinobutanoate + Ammonia (R03180, EC 3.5.1.4). Catalysed by amidase: I2456_09165, I2456_16335, I2456_17200, I2456_19690.
Indole <=> L-Tryptophan. L-Serine + Indole <=> L-Tryptophan + H2O (R00674, EC 4.2.1.20). Catalysed by tryptophan synthase alpha chain: I2456_11970; tryptophan synthase beta chain: trpB.
Pyridoxal phosphate <=> Pyridoxamine phosphate. Pyridoxamine phosphate + H2O + Oxygen <=> Pyridoxal phosphate + Ammonia + Hydrogen peroxide (R00277, EC 1.4.3.5). Catalysed by pyridoxamine 5'-phosphate oxidase: pdxH.
D-Gluconic acid <=> 6-Phospho-D-gluconate. ATP + D-Gluconic acid <=> ADP + 6-Phospho-D-gluconate (R01737, EC 2.7.1.12). Catalysed by gluconokinase: I2456_14845.
O-Phospho-L-serine <=> L-Cysteine. O-Phospho-L-serine + Hydrogen sulfide <=> L-Cysteine + Orthophosphate (R07274, EC 2.5.1.47). Catalysed by cysteine synthase: cysK, I2456_26225.
O-Phospho-L-serine <=> S-Sulfo-L-cysteine. O-Phospho-L-serine + Thiosulfate <=> S-Sulfo-L-cysteine + Orthophosphate (R12092, EC 2.8.5.1). Catalysed by S-sulfo-L-cysteine synthase (3-phospho-L-serine-dependent): I2456_00990, I2456_17810.
Tryptamine <=> Indole-3-acetaldehyde. Tryptamine + H2O + Oxygen <=> Indole-3-acetaldehyde + Ammonia + Hydrogen peroxide (R02173, EC 1.4.3.4). Catalysed by monoamine oxidase: I2456_07380, I2456_20455.
Androstenedione <=> Androsta-1,4-diene-3,17-dione. Androstenedione + Acceptor <=> Androsta-1,4-diene-3,17-dione + Reduced acceptor (R09884, EC 1.3.99.4). Catalysed by 3-oxosteroid 1-dehydrogenase: I2456_13065, I2456_22795, I2456_25510.
Androsta-1,4-diene-3,17-dione <=> 9alpha-Hydroxyandrosta-1,4-diene-3,17-dione. Androsta-1,4-diene-3,17-dione + 2 Reduced ferredoxin + 2 H+ + Oxygen <=> 9alpha-Hydroxyandrosta-1,4-diene-3,17-dione + 2 Oxidized ferredoxin + H2O (R09860, EC 1.14.15.30). Catalysed by 3-ketosteroid 9alpha-monooxygenase subunit A: I2456_13035, I2456_25455; 3-ketosteroid 9alpha-monooxygenase subunit B: I2456_25690.
3-Hydroxy-9,10-secoandrosta-1,3,5(10)-triene-9,17-dione <=> 3,4-Dihydroxy-9,10-secoandrosta-1,3,5(10)-triene-9,17-dione. 3-Hydroxy-9,10-secoandrosta-1,3,5(10)-triene-9,17-dione + Reduced FMN + Oxygen <=> 3,4-Dihydroxy-9,10-secoandrosta-1,3,5(10)-triene-9,17-dione + FMN + H2O (R09819, EC 1.14.14.12). Catalysed by 3-hydroxy-9,10-secoandrosta-1,3,5(10)-triene-9,17-dione monooxygenase: I2456_25685; 3-hydroxy-9,10-secoandrosta-1,3,5(10)-triene-9,17-dione monooxygenase reductase component: I2456_25670.
3,4-Dihydroxy-9,10-secoandrosta-1,3,5(10)-triene-9,17-dione <=> 3-Hydroxy-5,9,17-trioxo-4,5:9,10-disecoandrosta-1(10),2-dien-4-oate. 3,4-Dihydroxy-9,10-secoandrosta-1,3,5(10)-triene-9,17-dione + Oxygen <=> 3-Hydroxy-5,9,17-trioxo-4,5:9,10-disecoandrosta-1(10),2-dien-4-oate (R04597, EC 1.13.11.25). Catalysed by 3,4-dihydroxy-9,10-secoandrosta-1,3,5(10)-triene-9,17-dione 4,5-dioxygenase: I2456_25675.
3-Hydroxy-5,9,17-trioxo-4,5:9,10-disecoandrosta-1(10),2-dien-4-oate <=> 3-[(3aS,4S,7aS)-7a-Methyl-1,5-dioxo-octahydro-1H-inden-4-yl]propanoate. 3-Hydroxy-5,9,17-trioxo-4,5:9,10-disecoandrosta-1(10),2-dien-4-oate + H2O <=> 3-[(3aS,4S,7aS)-7a-Methyl-1,5-dioxo-octahydro-1H-inden-4-yl]propanoate + (2Z,4Z)-2-Hydroxyhexa-2,4-dienoate (R09883, EC 3.7.1.17). Catalysed by 4,5:9,10-diseco-3-hydroxy-5,9,17-trioxoandrosta-1(10),2-diene-4-oate hydrolase: I2456_25680.
3-[(3aS,4S,7aS)-7a-Methyl-1,5-dioxo-octahydro-1H-inden-4-yl]propanoate <=> 3-[(3aS,4S,7aS)-7a-Methyl-1,5-dioxo-octahydro-1H-inden-4-yl]propanoyl-CoA. ATP + 3-[(3aS,4S,7aS)-7a-Methyl-1,5-dioxo-octahydro-1H-inden-4-yl]propanoate + CoA <=> AMP + Diphosphate + 3-[(3aS,4S,7aS)-7a-Methyl-1,5-dioxo-octahydro-1H-inden-4-yl]propanoyl-CoA (R10769, EC 6.2.1.41). Catalysed by HIP---CoA ligase: I2456_22325, I2456_25635.
Thymine <=> Thymidine. Thymidine + Orthophosphate <=> Thymine + 2-Deoxy-D-ribose 1-phosphate (R01570, EC 2.4.2.4). Catalysed by thymidine phosphorylase: I2456_06160.
dTTP <=> dTMP. dTTP + H2O <=> dTMP + Diphosphate (R11323, EC 3.6.1.9, 3.6.1.-). Catalysed by nucleoside triphosphate diphosphatase: I2456_21140; nucleoside triphosphate pyrophosphatase: maf.
7,8-Diaminononanoate <=> 8-Amino-7-(carboxyamino)nonanoate. 7,8-Diaminononanoate + CO2 <=> 8-Amino-7-(carboxyamino)nonanoate (R12933, EC 6.3.3.3). Catalysed by dethiobiotin synthetase: bioD.
Pimeloyl-CoA <=> 6-Carboxyhex-2-enoyl-CoA. Pimeloyl-CoA + NAD+ <=> 6-Carboxyhex-2-enoyl-CoA + NADH + H+ (R05311, EC 1.3.1.62). Catalysed by pimeloyl-CoA dehydrogenase large subunit: I2456_18020; pimeloyl-CoA dehydrogenase small subunit: I2456_18025.
3-Hydroxypimeloyl-CoA <=> 3-Oxopimeloyl-CoA. 3-Hydroxypimeloyl-CoA + NAD+ <=> 3-Oxopimeloyl-CoA + NADH + H+ (R05305, EC 1.1.1.35). Catalysed by 3-hydroxyacyl-CoA dehydrogenase / enoyl-CoA hydratase / 3-hydroxybutyryl-CoA epimerase: I2456_22255.
3-Oxopimeloyl-CoA <=> Glutaryl-CoA. 3-Oxopimeloyl-CoA + CoA <=> Glutaryl-CoA + Acetyl-CoA (R05586, EC 2.3.1.16). Catalysed by acetyl-CoA acyltransferase: I2456_22915, I2456_25555, I2456_25610, I2456_06750, I2456_09480, I2456_20320, I2456_22615, I2456_23455.
Biotin <=> Biotinyl-5'-AMP. ATP + Biotin <=> Diphosphate + Biotinyl-5'-AMP (R01074, EC 6.3.4.15). Catalysed by BirA family transcriptional regulator, biotin operon repressor / biotin---[acetyl-CoA-carboxylase] ligase: I2456_06360.
Biotinyl-5'-AMP <=> Holo-[carboxylase]. Biotinyl-5'-AMP + Apo-[carboxylase] <=> AMP + Holo-[carboxylase] (R05145, EC 6.3.4.15). Catalysed by BirA family transcriptional regulator, biotin operon repressor / biotin---[acetyl-CoA-carboxylase] ligase: I2456_06360.
HCO3- <=> CO2. HCO3- + H+ <=> CO2 + H2O (R10092, EC 4.2.1.1). Catalysed by carbonic anhydrase: I2456_06405, I2456_19565, I2456_25825.
ADP-glucose <=> alpha-Maltose 1-phosphate. ADP-glucose + D-Glucose 1-phosphate <=> ADP + alpha-Maltose 1-phosphate (R11530, EC 2.4.1.342). Catalysed by alpha-maltose-1-phosphate synthase: glgA (I2456_19925).
alpha-Maltose 1-phosphate <=> Amylose. alpha-Maltose 1-phosphate + Amylose(n) <=> Orthophosphate + Amylose(n+2) (R09994, EC 2.4.99.16). Catalysed by starch synthase (maltosyl-transferring): I2456_19260.
Starch <=> Dextrin. Starch <=> Dextrin + Maltose (R02112, EC 3.2.1.1, 3.2.1.133). Catalysed by cyclomaltodextrinase / maltogenic alpha-amylase / neopullulanase: I2456_13590; maltose alpha-D-glucosyltransferase / alpha-amylase: treS (I2456_01835).
Cyclomaltodextrin <=> Maltodextrin. Cyclomaltodextrin + H2O <=> Maltodextrin (R03122, EC 3.2.1.54). Catalysed by cyclomaltodextrinase / maltogenic alpha-amylase / neopullulanase: I2456_13590.
Maltodextrin <=> Maltose. Maltodextrin + H2O <=> Maltose (R11262, EC 3.2.1.1, 3.2.1.133). Catalysed by cyclomaltodextrinase / maltogenic alpha-amylase / neopullulanase: I2456_13590; maltose alpha-D-glucosyltransferase / alpha-amylase: treS.
Maltose <=> D-Glucose. Maltose + H2O <=> 2 D-Glucose (R00028, EC 3.2.1.20). Catalysed by alpha-glucosidase: I2456_18360.
Maltose <=> alpha,alpha-Trehalose (R01557, EC 5.4.99.16). Catalysed by maltose alpha-D-glucosyltransferase / alpha-amylase: treS.
Maltose <=> D-Glucose. Amylose + n D-Glucose <=> n Maltose (R05196, EC 2.4.1.25). Catalysed by 4-alpha-glucanotransferase: malQ.
Maltose <=> alpha-Maltose 1-phosphate. ATP + Maltose <=> ADP + alpha-Maltose 1-phosphate (R09945, EC 2.7.1.175). Catalysed by maltokinase: I2456_01840.
4a-Hydroxytetrahydrobiopterin <=> Dihydrobiopterin. 4a-Hydroxytetrahydrobiopterin <=> Dihydrobiopterin + H2O (R04734, EC 4.2.1.96). Catalysed by 4a-hydroxytetrahydrobiopterin dehydratase: I2456_20195.
Tetrahydrobiopterin <=> 7,8-Dihydrobiopterin. Tetrahydrobiopterin + NADP+ <=> 7,8-Dihydrobiopterin + NADPH + H+ (R11765, EC 1.5.1.3). Catalysed by dihydrofolate reductase: I2456_09645.
Tyramine <=> 4-Hydroxyphenylacetaldehyde. Tyramine + H2O + Oxygen <=> 4-Hydroxyphenylacetaldehyde + Ammonia + Hydrogen peroxide (R02382, EC 1.4.3.4). Catalysed by monoamine oxidase: I2456_07380, I2456_20455.
Trehalose dimycolate <=> Mycolic acid. Trehalose dimycolate + H2O <=> Mycolic acid + Trehalose monomycolate (R13279). Catalysed by trehalose dimycolate hydrolase: I2456_05585.
Reduced FMN <=> FMN. Reduced FMN + NADP+ <=> FMN + NADPH + H+ (R05706, EC 1.5.1.38). Catalysed by FMN reductase: I2456_00060.
Reduced FMN <=> Dimethylbenzimidazole. Reduced FMN + Oxygen <=> Dimethylbenzimidazole + D-Erythrose 4-phosphate + H2O (R09083, EC 1.13.11.79). Catalysed by 5,6-dimethylbenzimidazole synthase: bluB (I2456_03095).
Reduced FMN <=> Prenylated FMNH2. Dimethylallyl phosphate + Reduced FMN <=> Prenylated FMNH2 + Orthophosphate (R11225, EC 2.5.1.129). Catalysed by flavin prenyltransferase: I2456_07050.
S-(Hydroxymethyl)glutathione <=> S-Formylglutathione. S-(Hydroxymethyl)glutathione + NAD+ <=> S-Formylglutathione + NADH + H+ (R06983, EC 1.1.1.284). Catalysed by S-(hydroxymethyl)glutathione dehydrogenase / alcohol dehydrogenase: I2456_25140.
Molybdoenzyme molybdenum cofactor <=> Guanylyl molybdenum cofactor. Molybdoenzyme molybdenum cofactor + GTP <=> Guanylyl molybdenum cofactor + Diphosphate (R11581, EC 2.7.7.77). Catalysed by molybdenum cofactor guanylyltransferase: I2456_18255.
Molybdoenzyme molybdenum cofactor <=> Cytidylyl molybdenum cofactor. Molybdoenzyme molybdenum cofactor + CTP <=> Cytidylyl molybdenum cofactor + Diphosphate (R11582, EC 2.7.7.76). Catalysed by molybdenum cofactor cytidylyltransferase: I2456_03380.
Dopamine <=> 3,4-Dihydroxyphenylacetaldehyde. Dopamine + H2O + Oxygen <=> 3,4-Dihydroxyphenylacetaldehyde + Ammonia + Hydrogen peroxide (R04300, EC 1.4.3.4). Catalysed by monoamine oxidase: I2456_07380, I2456_20455.
Dopamine <=> 3-Methoxytyramine. S-Adenosyl-L-methionine + Dopamine <=> S-Adenosyl-L-homocysteine + 3-Methoxytyramine (R04301, EC 2.1.1.6). Catalysed by catechol O-methyltransferase: I2456_12435.
3-Methoxytyramine <=> 3-Methoxy-4-hydroxyphenylacetaldehyde. 3-Methoxytyramine + H2O + Oxygen <=> 3-Methoxy-4-hydroxyphenylacetaldehyde + Hydrogen peroxide + Ammonia (R04890, EC 1.4.3.4). Catalysed by monoamine oxidase: I2456_07380, I2456_20455.
Homovanillate <=> 3,4-Dihydroxyphenylacetate. S-Adenosyl-L-methionine + 3,4-Dihydroxyphenylacetate <=> S-Adenosyl-L-homocysteine + Homovanillate (R03304, EC 2.1.1.6). Catalysed by catechol O-methyltransferase: I2456_12435.
5-Oxoproline <=> L-Glutamate. ATP + 5-Oxoproline + 2 H2O <=> ADP + Orthophosphate + L-Glutamate (R00251, EC 3.5.2.9). Catalysed by 5-oxoprolinase (ATP-hydrolysing) subunit A: I2456_25745.
Propanoate <=> Propanoyl-CoA. ATP + Propanoate + CoA <=> AMP + Diphosphate + Propanoyl-CoA (R00925, EC 6.2.1.1). Catalysed by acetyl-CoA synthetase: acs.
Propanoate <=> Propanoyl phosphate. ATP + Propanoate <=> ADP + Propanoyl phosphate (R01353, EC 2.7.2.1). Catalysed by acetate kinase: I2456_03675.
D-Tagatose 6-phosphate <=> D-Tagatose 1,6-bisphosphate. D-Tagatose 6-phosphate + ATP <=> D-Tagatose 1,6-bisphosphate + ADP (R03236, EC 2.7.1.11). Catalysed by ATP-dependent phosphofructokinase / diphosphate-dependent phosphofructokinase: I2456_08685.
myo-Inositol 4-phosphate <=> myo-Inositol. myo-Inositol 4-phosphate + H2O <=> myo-Inositol + Orthophosphate (R01186, EC 3.1.3.25). Catalysed by myo-inositol-1(or 4)-monophosphatase: I2456_09930, I2456_11915, I2456_26750.
4-Aminobutyraldehyde <=> 4-Aminobutanoate. 4-Aminobutyraldehyde + NADP+ + H2O <=> 4-Aminobutanoate + NADPH + H+ (R01986, EC 1.2.1.3). Catalysed by aldehyde dehydrogenase (NAD+): I2456_02065, I2456_02725, I2456_11680, I2456_18660, I2456_20000, I2456_20335, I2456_22450, I2456_25105.
4-Aminobutyraldehyde <=> 4-Aminobutanoate. 4-Aminobutyraldehyde + NAD+ + H2O <=> 4-Aminobutanoate + NADH + H+ (R02549, EC 1.2.1.3). Catalysed by aldehyde dehydrogenase (NAD+): I2456_02065, I2456_02725, I2456_11680, I2456_18660, I2456_20000, I2456_20335, I2456_22450, I2456_25105.
L-Noradrenaline <=> 3,4-Dihydroxymandelaldehyde. L-Noradrenaline + H2O + Oxygen <=> 3,4-Dihydroxymandelaldehyde + Ammonia + Hydrogen peroxide (R02532, EC 1.4.3.4). Catalysed by monoamine oxidase: I2456_07380, I2456_20455.
3,4-Dihydroxymandelaldehyde <=> L-Adrenaline. L-Adrenaline + H2O + Oxygen <=> 3,4-Dihydroxymandelaldehyde + Methylamine + Hydrogen peroxide (R02919, EC 1.4.3.4). Catalysed by monoamine oxidase: I2456_07380, I2456_20455.
L-Adrenaline <=> L-Metanephrine. S-Adenosyl-L-methionine + L-Adrenaline <=> S-Adenosyl-L-homocysteine + L-Metanephrine (R02920, EC 2.1.1.6). Catalysed by catechol O-methyltransferase: I2456_12435.
L-Metanephrine <=> 3-Methoxy-4-hydroxyphenylglycolaldehyde. L-Metanephrine + H2O + Oxygen <=> 3-Methoxy-4-hydroxyphenylglycolaldehyde + Hydrogen peroxide + Methylamine (R04894, EC 1.4.3.4). Catalysed by monoamine oxidase: I2456_07380, I2456_20455.
3,4-Dihydroxymandelaldehyde <=> 3,4-Dihydroxyphenylethyleneglycol. 3,4-Dihydroxyphenylethyleneglycol + NAD+ <=> 3,4-Dihydroxymandelaldehyde + NADH + H+ (R04880, EC 1.1.1.1). Catalysed by alcohol dehydrogenase: I2456_23770; S-(hydroxymethyl)glutathione dehydrogenase / alcohol dehydrogenase: I2456_25140; alcohol dehydrogenase, propanol-preferring: I2456_13500.
3,4-Dihydroxyphenylethyleneglycol <=> 3-Methoxy-4-hydroxyphenylethyleneglycol. S-Adenosyl-L-methionine + 3,4-Dihydroxyphenylethyleneglycol <=> S-Adenosyl-L-homocysteine + 3-Methoxy-4-hydroxyphenylethyleneglycol (R04881, EC 2.1.1.6). Catalysed by catechol O-methyltransferase: I2456_12435.
3,4-Dihydroxymandelate <=> 3-Methoxy-4-hydroxymandelate. S-Adenosyl-L-methionine + 3,4-Dihydroxymandelate <=> S-Adenosyl-L-homocysteine + 3-Methoxy-4-hydroxymandelate (R04887, EC 2.1.1.6). Catalysed by catechol O-methyltransferase: I2456_12435.
L-Noradrenaline <=> L-Normetanephrine. S-Adenosyl-L-methionine + L-Noradrenaline <=> S-Adenosyl-L-homocysteine + L-Normetanephrine (R02534, EC 2.1.1.6). Catalysed by catechol O-methyltransferase: I2456_12435.
L-Normetanephrine <=> 3-Methoxy-4-hydroxyphenylglycolaldehyde. L-Normetanephrine + H2O + Oxygen <=> 3-Methoxy-4-hydroxyphenylglycolaldehyde + Ammonia + Hydrogen peroxide (R04893, EC 1.4.3.4). Catalysed by monoamine oxidase: I2456_07380, I2456_20455.
L-Glutamate 5-semialdehyde <=> L-Glutamate. L-Glutamate 5-semialdehyde + NAD+ + H2O <=> L-Glutamate + NADH + H+ (R00245, EC 1.2.1.88). Catalysed by 1-pyrroline-5-carboxylate dehydrogenase: pruA.
3'-Phosphoadenylyl sulfate <=> Adenylyl sulfate. 3'-Phosphoadenylyl sulfate + H2O <=> Adenylyl sulfate + Orthophosphate (R00508, EC 3.1.3.7). Catalysed by 3'(2'), 5'-bisphosphate nucleotidase: I2456_15275, I2456_16315; bifunctional oligoribonuclease and PAP phosphatase NrnA: I2456_09425.
UDP-L-arabinose <=> UDP-L-arabinofuranose (R09009, EC 5.4.99.9). Catalysed by UDP-galactopyranose mutase: glf.
sn-Glycerol 3-phosphate <=> Glycerol. sn-Glycerol 3-phosphate + H2O <=> Glycerol + Orthophosphate (R00841, EC 3.1.3.21). Catalysed by glycerol-1-phosphatase: I2456_12385.
sn-Glycerol 3-phosphate <=> Glycerone phosphate. sn-Glycerol 3-phosphate + NAD+ <=> Glycerone phosphate + NADH + H+ (R00842, EC 1.1.1.94). Catalysed by glycerol-3-phosphate dehydrogenase (NAD(P)+): I2456_04735, I2456_08820.
sn-Glycerol 3-phosphate <=> Glycerone phosphate. sn-Glycerol 3-phosphate + NADP+ <=> Glycerone phosphate + NADPH + H+ (R00844, EC 1.1.1.94). Catalysed by glycerol-3-phosphate dehydrogenase (NAD(P)+): I2456_04735, I2456_08820.
sn-Glycerol 3-phosphate <=> Glycerol. ATP + Glycerol <=> ADP + sn-Glycerol 3-phosphate (R00847, EC 2.7.1.30). Catalysed by glycerol kinase: glpK (I2456_26495).
sn-Glycerol 3-phosphate <=> Glycerone phosphate. sn-Glycerol 3-phosphate + FAD <=> Glycerone phosphate + FADH2 (R00848, EC 1.1.5.3). Catalysed by glycerol-3-phosphate dehydrogenase: I2456_06255, I2456_16070.
Acylglycerone phosphate <=> O-Alkylglycerone phosphate. Acylglycerone phosphate + Long-chain alcohol <=> O-Alkylglycerone phosphate + Long-chain acid anion (R04311, EC 2.5.1.26). Catalysed by alkyldihydroxyacetonephosphate synthase: I2456_07660, I2456_16080.
1,2-Diacyl-sn-glycerol <=> Phosphatidate. ATP + 1,2-Diacyl-sn-glycerol <=> ADP + Phosphatidate (R02240, EC 2.7.1.107). Catalysed by diacylglycerol kinase (ATP): I2456_16085.
N-Acetyl-D-glucosamine 6-phosphate <=> D-Glucosamine 6-phosphate. N-Acetyl-D-glucosamine 6-phosphate + H2O <=> D-Glucosamine 6-phosphate + Acetate (R02059, EC 3.5.1.25). Catalysed by N-acetylglucosamine-6-phosphate deacetylase: nagA (I2456_06080).
N-Acetyl-D-glucosamine 6-phosphate <=> N-Acetylmuramic acid 6-phosphate. (R)-Lactate + N-Acetyl-D-glucosamine 6-phosphate <=> N-Acetylmuramic acid 6-phosphate + H2O (R08555, EC 4.2.1.126). Catalysed by N-acetylmuramic acid 6-phosphate etherase: I2456_07750.
CDP-diacylglycerol <=> Phosphatidylglycerophosphate. CDP-diacylglycerol + sn-Glycerol 3-phosphate <=> CMP + Phosphatidylglycerophosphate (R01801, EC 2.7.8.5). Catalysed by CDP-diacylglycerol---glycerol-3-phosphate 3-phosphatidyltransferase: pgsA (I2456_09710).
CDP-diacylglycerol + Phosphatidylglycerol <=> Cardiolipin. Phosphatidylglycerol + CDP-diacylglycerol <=> Cardiolipin + CMP (R02030, EC 2.7.8.41). Catalysed by cardiolipin synthase (CMP-forming): I2456_13360.
D-Glucose 6-phosphate <=> D-Glucose. ATP + D-Glucose <=> ADP + D-Glucose 6-phosphate (R00299, EC 2.7.1.2). Catalysed by glucokinase: I2456_05015.
D-Glucose 6-phosphate <=> D-Fructose 6-phosphate (R00771, EC 5.3.1.9). Catalysed by glucose-6-phosphate isomerase: pgi.
D-Glucose 6-phosphate <=> 1D-myo-Inositol 3-phosphate (R07324, EC 5.5.1.4). Catalysed by myo-inositol-1-phosphate synthase: I2456_00400.
Glutathione <=> Cys-Gly. Glutathione + H2O <=> Cys-Gly + L-Glutamate (R00494, EC 3.4.19.13). Catalysed by gamma-glutamyltranspeptidase / glutathione hydrolase: I2456_25065.
